One subsystem of Lactobacillus delbrueckii subsp. sunkii strain JCM 17838 (Tjmoutinho/Lactobacillus), a genome-scale metabolic model of Lactobacillus delbrueckii subsp. allosunkii: 6 reactions and 1 gene.
The model file names no subsystems; reactions are grouped by the subsystem or pathway that their identifiers have in BiGG, VMH, KEGG or MetaCyc, so a group may be only a fragment of its pathway.

- Acetyl-CoA + Hexanoyl-CoA <=> CoA + 3-Oxooctanoyl-CoA in the cytosol. Hexanoyl-CoA:acetyl-CoA C-acyltransferase (EC 2.3.1.16), encoded by 1050107_._4_._peg_._805.
- Acetyl-CoA + Octanoyl-CoA <=> CoA + 3-Oxodecanoyl-CoA in the cytosol. Octanoyl-CoA:acetyl-CoA C-acyltransferase (EC 2.3.1.16), encoded by 1050107_._4_._peg_._805.
- Acetyl-CoA + Myristoyl-CoA <=> CoA + 3-Oxopalmitoyl-CoA in the cytosol. myristoyl-CoA:acetylCoA C-myristoyltransferase (EC 2.3.1.155, 2.3.1.16), encoded by 1050107_._4_._peg_._805.
- Acetyl-CoA + Decanoyl-CoA <=> CoA + 3-Oxododecanoyl-CoA in the cytosol. Decanoyl-CoA:acetyl-CoA C-acyltransferase (EC 2.3.1.16), encoded by 1050107_._4_._peg_._805.
- Acetyl-CoA + Butyryl-CoA <=> CoA + 3-Oxohexanoyl-CoA in the cytosol. butanoyl-CoA:acetyl-CoA C-butanoyltransferase (EC 2.3.1.16, 2.3.1.9), encoded by 1050107_._4_._peg_._805 or 1050107_._4_._peg_._805.
- Acetyl-CoA + Lauroyl-CoA <=> CoA + 3-Oxotetradecanoyl-CoA in the cytosol. Lauroyl-CoA:acetyl-CoA C-acyltransferase (EC 2.3.1.16), encoded by 1050107_._4_._peg_._805.

Subsystem: Fatty acid elongation